One subsystem of 1112856.4 (emmamglass/PATHGENN), a genome-scale metabolic model of Mycoplasmoides pneumoniae 309: 10 reactions and 8 genes.
The model file names no subsystems; reactions are grouped by the subsystem or pathway that their identifiers have in BiGG, VMH, KEGG or MetaCyc, so a group may be only a fragment of its pathway.
Identifiers like mpn:MPN267 are KEGG genes, often of other species, which seem to stand in for this genome's matching genes.

- ATP + NAD <-> NADP + ADP + H+ in the cytosol. Rxnbwi-19.X (EC 2.7.1.23), encoded by mpn:MPN267.
- N-Ribosylnicotinamide + ATP <-> ADP + H+ + Nicotinamide ribonucleotide in the cytosol. ATP:N-ribosylnicotinamide 5'-phosphotransferase (EC 2.7.1.22), encoded by smf:Smon_0517.
- Nicotinamide ribonucleotide + ATP <-> NAD + PPi in the cytosol. Atp:Nicotinamide-Nucleotide Adenylyltransferase, Nucleus (EC 2.7.7.1, 2.7.7.18), encoded by smf:Smon_0517 or mpj:MPNE_0390.
- H2O + Nicotinamide ribonucleotide <-> NH3 + Nicotinate ribonucleotide in the cytosol. Nicotinamide-D-ribonucleotide amidohydrolase (EC 3.5.1.42), encoded by mpm:MPNA2540.
- Nicotinate ribonucleotide + ATP -> Deamido-NAD + PPi in the cytosol. Atp:Nicotinamide-Nucleotide Adenylyltransferase, Nucleus (EC 2.7.7.1, 2.7.7.18), encoded by smf:Smon_0517 or mpj:MPNE_0390.
- ATP + NH3 + Deamido-NAD -> NAD + PPi + AMP + 2 H+ in the cytosol. Nad(+) Synthetase (EC 6.3.1.5, 6.3.5.1), encoded by mpm:MPNA5620.
- PPi + Nicotinate ribonucleotide <-> PRPP + Niacin in the cytosol. Nicotinate Phosphoribosyltransferase (EC 2.4.2.11), encoded by aaxa:NCTC10138_01451.
- PRPP + Nicotinamide -> PPi + Nicotinamide ribonucleotide in the cytosol. Nicotinamide-D-Ribonucleotide:Diphosphate Phospho-Alpha-D-Ribosyltransferase (EC 2.4.2.12), encoded by mpn:MPN047.
- Nicotinate D-ribonucleoside + Phosphate <-> Niacin + H+ + Ribose 1-phosphate in the cytosol. Nicotinate D-ribonucleoside:orthophosphate ribosyltransferase (EC 2.4.2.1), encoded by mpm:MPNA0620.
- Phosphate + N-Ribosylnicotinamide <-> Nicotinamide + H+ + Ribose 1-phosphate in the cytosol. N-Ribosylnicotinamide:orthophosphate ribosyltransferase (EC 2.4.2.1), encoded by mpm:MPNA0620.

Subsystem: Nicotinate and nicotinamide metabolism